One subsystem of Lactobacillus rhamnosus strain Lrh18 (Tjmoutinho/Lactobacillus), a genome-scale metabolic model of Lacticaseibacillus rhamnosus: 3 reactions and 2 genes.
The model file names no subsystems; reactions are grouped by the subsystem or pathway that their identifiers have in BiGG, VMH, KEGG or MetaCyc, so a group may be only a fragment of its pathway.

1. (S)-malate hydro-lyase (fumarate-forming), EC 4.2.1.2
   L-Malate <=> H2O + Fumarate  (cytosol)
   Genes: 47715_._164_._peg_._550

2. 3-Carboxy-1-hydroxypropyl-ThPP:lipoamde, EC 1.2.4.2
   Lipoamide + 3-Carboxy-1-hydroxypropyl-ThPP <=> TPP + S-Succinyldihydrolipoamide  (cytosol)
   Genes: 47715_._164_._peg_._1984

3. 2-Oxoglutarate:Thiamin diphosphate 2-oxidoreductase(decarboxylating, EC 1.2.4.2
   2-Oxoglutarate + TPP + H+ => CO2 + 3-Carboxy-1-hydroxypropyl-ThPP  (cytosol)
   Genes: 47715_._164_._peg_._1984

Subsystem: Citrate cycle (TCA cycle)